AGORA 1.03 Fusobacterium mortiferum ATCC 9817: Fructose and mannose metabolism
Organism: Fusobacterium mortiferum ATCC 9817
4 reactions and 8 genes.

1. D-Fructose 1-Phosphate D-Glyceraldehyde-3-Phosphate-Lyase (FBA2), EC 4.1.2.13
   D-Fructose 1-phosphate <=> Dihydroxyacetone phosphate + D-Glyceraldehyde  (cytosol)
   Genes: 469616.3.peg.1426 or 469616.3.peg.172 or 469616.3.peg.456

2. Mannose-6-Phosphate Isomerase (MAN6PI), EC 5.3.1.8
   D-Mannose 6-phosphate <=> D-Fructose 6-phosphate  (cytosol)
   Genes: 469616.3.peg.2213

3. xylose isomerase (XYLI2), EC 5.3.1.5
   D-glucose <=> D-Fructose  (cytosol)
   Genes: 469616.3.peg.337

4. Hexokinase (D-Fructose:ATP) (HEX7), EC 2.7.1.1, 2.7.1.4
   ATP + D-Fructose => ADP + D-Fructose 6-phosphate + H+  (cytosol)
   Genes: 469616.3.peg.155 or 469616.3.peg.2531 or 469616.3.peg.457